Cardiolipin Biosynthesis CL(22:6(4Z,7Z,10Z,13Z,16Z,19Z)/20:5(5Z,8Z,11Z,14Z,17Z)/22:5(4Z,7Z,10Z,13Z,16Z)/16:1(9Z)) (SMP0338703)

Organism: Mus musculus
Category: Metabolite Pathway / Metabolic

Description:
Cardiolipin (CL) is an important component of the inner mitochondrial membrane where it constitutes about 20% of the total lipid composition. It is essential for the optimal function of numerous enzymes that are involved in mitochondrial energy metabolism (Wikipedia). Cardiolipin biosynthesis occurs mainly in the mitochondria, but there also exists an alternative synthesis route for CDP-diacylglycerol that takes place in the endoplasmic reticulum. This second route may supplement this pathway. All membrane-localized enzymes are coloured dark green in the image. First, dihydroxyacetone phosphate (or glycerone phosphate) from glycolysis is used by the cytosolic enzyme glycerol-3-phosphate dehydrogenase [NAD(+)] to synthesize sn-glycerol 3-phosphate. Second, the mitochondrial outer membrane enzyme glycerol-3-phosphate acyltransferase esterifies an acyl-group to the sn-1 position of sn-glycerol 3-phosphate to form 1-acyl-sn-glycerol 3-phosphate (lysophosphatidic acid or LPA). Third, the enzyme 1-acyl-sn-glycerol-3-phosphate acyltransferase converts LPA into phosphatidic acid (PA or 1,2-diacyl-sn-glycerol 3-phosphate) by esterifying an acyl-group to the sn-2 position of the glycerol backbone. PA is then transferred to the inner mitochondrial membrane to continue cardiolipin synthesis. Fourth, magnesium-dependent phosphatidate cytidylyltransferase catalyzes the conversion of PA into CDP-diacylglycerol. Fifth, CDP-diacylglycerol--glycerol-3-phosphate 3-phosphatidyltransferase synthesizes phosphatidylglycerophosphate (PGP). Sixth, phosphatidylglycerophosphatase and protein-tyrosine phosphatase dephosphorylates PGP to form phosphatidylglycerol (PG). Last, cardiolipin synthase catalyzes the synthesis of cardiolipin by transferring a phosphatidyl group from a second CDP-diacylglycerol to PG. It requires a divalent metal cation cofactor.

Reactions among these elements:
1. Dihydroxyacetone phosphate + NADH => Glycerol 3-phosphate + NAD; enzyme: Glycerol-3-phosphate dehydrogenase [NAD(+)], cytoplasmic (Gpd1)
2. Docosahexaenoyl-CoA + Glycerol 3-phosphate => Coenzyme A + LysoPA(22:6(4Z,7Z,10Z,13Z,16Z,19Z)/0:0); enzyme: Glycerol-3-phosphate acyltransferase (Gpam)

Proteins:
Glycerol-3-phosphate dehydrogenase [NAD(+)], cytoplasmic (Gpd1, P13707); Glycerol-3-phosphate dehydrogenase [NAD(+)], cytoplasmic (Gpd1, Q5DTS5); 1-Acyl-sn-glycerol-3-phosphate acyltransferase epsilon (Agpat5, Q9D1E8); 1-acyl-sn-glycerol-3-phosphate acyltransferase epsilon (Agpat5, Q8CGN6); Phosphatidate cytidylyltransferase 2 (Cds2, Q99L43); Phosphatidate cytidylyltransferase 2 (Cds2, Q6NSU1); CDP-diacylglycerol--glycerol-3-phosphate 3-phosphatidyltransferase, mitochondrial (Pgs1, Q8BHF7); CDP-diacylglycerol--glycerol-3-phosphate 3-phosphatidyltransferase, mitochondrial (Pgs1, Q8R4R7); Phosphatidylglycerophosphatase and protein-tyrosine phosphatase 1 (Ptpmt1, Q66GT5); Phosphatidylglycerophosphatase and protein-tyrosine phosphatase 1 (Ptpmt1, Q9D622); Glycerol-3-phosphate acyltransferase; Cardiolipin synthase

Genes in the diagram:
Gpam, Crls1

Metabolites:
CDP-DG(22:5(4Z,7Z,10Z,13Z,16Z)/16:1(9Z)); Coenzyme A; Cytidine monophosphate; Cytidine triphosphate; Dihydroxyacetone phosphate; Docosahexaenoyl-CoA; Eicosapentaenoyl-CoA; Glycerol 3-phosphate; Hydrogen Ion; LysoPA(22:6(4Z,7Z,10Z,13Z,16Z,19Z)/0:0); NAD; NADH; PA(22:6(4Z,7Z,10Z,13Z,16Z,19Z)/20:5(5Z,8Z,11Z,14Z,17Z)); PG(16:0/16:0); Phosphate; Pyrophosphate; Water

References:
PMID 3027100, PMID 3755721, PMID 3015943, PMID 1721057, PMID 16682971, PMID 16141072